Phosphatidylcholine Biosynthesis PC(20:4(8Z,11Z,14Z,17Z)/20:2(11Z,14Z)) (SMP0014751, PW015622)

Organism: Homo sapiens
Category: Metabolite Pathway / Metabolic

Description:
Phosphatidylcholines (PC) are a class of phospholipids that incorporate a phosphocholine headgroup into a diacylglycerol backbone. They are the most abundant phospholipid in eukaryotic cell membranes and has both structural and signalling roles. In eukaryotes, there exist two phosphatidylcholine biosynthesis pathways: the Kennedy pathway and the methylation pathway. The Kennedy pathway begins with the direct phosphorylation of free choline into phosphocholine followed by conversion into CDP-choline and subsequently phosphatidylcholine. It is the major synthesis route in animals. The methylation pathway involves the 3 successive methylations of phosphatidylethanolamine to form phosphatidylcholine. The first reaction of the Kennedy pathway involves the cytosol-localized enzyme choline/ethanolamine kinase catalyzing the conversion of choline into phosphocholine. Second, choline-phosphate cytidylyltransferase, localized to the endoplasmic reticulum membrane, catalyzes the conversion of phosphocholine to CDP-choline. Last, choline/ethanolaminephosphotransferase catalyzes phosphatidylcholine biosynthesis from CDP-choline. It requires either magnesium or manganese ions as cofactors. A parallel Kennedy pathway forms phosphatidylethanolamine from ethanolamine - the only difference being a different enzyme, ethanolamine-phosphate cytidylyltransferase, catalyzing the second step. Phosphatidylethanolamine is also synthesized from phosphatidylserine in the mitochondrial membrane by phosphatidylserine decarboxylase. Phosphatidylethanolamine funnels into the methylation pathway in which phosphatidylethanolamine N-methyltransferase (PEMT) then catalyzes three sequential N-methylation steps to convert phosphatidylethanolamine to phosphatidylcholine. PEMT uses S-adenosyl-L-methionine as a methyl donor.

Reactions and transport:
1. PS(20:4(8Z,11Z,14Z,17Z)/20:2(11Z,14Z)) => PE(20:4(8Z,11Z,14Z,17Z)/20:2(11Z,14Z)) + Carbon dioxide; enzyme: Phosphatidylserine decarboxylase proenzyme (PISD)
2. PE(20:4(8Z,11Z,14Z,17Z)/20:2(11Z,14Z)) + S-Adenosylmethionine => S-Adenosylhomocysteine + PE-NMe(20:4(8Z,11Z,14Z,17Z)/20:2(11Z,14Z)); enzyme: Phosphatidylethanolamine N-methyltransferase (PEMT)
3. PE-NMe(20:4(8Z,11Z,14Z,17Z)/20:2(11Z,14Z)) + S-Adenosylmethionine => S-Adenosylhomocysteine + PE-NMe2(20:4(8Z,11Z,14Z,17Z)/20:2(11Z,14Z)); enzyme: Phosphatidylethanolamine N-methyltransferase (PEMT); EC 2.1.1.71
4. PE-NMe2(20:4(8Z,11Z,14Z,17Z)/20:2(11Z,14Z)) + S-Adenosylmethionine => PC(20:4(8Z,11Z,14Z,17Z)/20:2(11Z,14Z)) + S-Adenosylhomocysteine; enzyme: Phosphatidylethanolamine N-methyltransferase (PEMT); EC 2.1.1.71
5. Ethanolamine + Adenosine triphosphate => Adenosine diphosphate + Hydrogen Ion + O-Phosphoethanolamine; enzyme: Choline kinase alpha (CHKA); EC 2.7.1.82
6. Cytidine triphosphate + O-Phosphoethanolamine => CDP-Ethanolamine + Pyrophosphate; enzyme: Ethanolamine-phosphate cytidylyltransferase (PCYT2); EC 2.7.7.14
7. CDP-Ethanolamine + DG(20:4(8Z,11Z,14Z,17Z)/20:2(11Z,14Z)/0:0) => Cytidine monophosphate + PE(20:4(8Z,11Z,14Z,17Z)/20:2(11Z,14Z)); enzyme: Choline/ethanolaminephosphotransferase 1 (CEPT1)
8. Choline + Adenosine triphosphate => Adenosine diphosphate + Phosphorylcholine; enzyme: Choline kinase alpha (CHKA)
9. Cytidine triphosphate + Phosphorylcholine => CDP-Choline + Pyrophosphate; enzyme: Choline-phosphate cytidylyltransferase A (PCYT1A); EC 2.7.7.15
10. DG(20:4(8Z,11Z,14Z,17Z)/20:2(11Z,14Z)/0:0) + CDP-Choline => Cytidine monophosphate + PC(20:4(8Z,11Z,14Z,17Z)/20:2(11Z,14Z)) + Hydrogen Ion; enzyme: Choline/ethanolaminephosphotransferase 1 (CEPT1)

Proteins:
Phosphatidylethanolamine N-methyltransferase (PEMT, Q9UBM1); Phosphatidylserine decarboxylase proenzyme (PISD, Q9UG56); Ethanolamine-phosphate cytidylyltransferase (PCYT2, Q99447); Choline/ethanolaminephosphotransferase 1 (CEPT1, Q9Y6K0); Choline kinase alpha (CHKA, P35790); Choline-phosphate cytidylyltransferase A (PCYT1A, P49585)

Metabolites:
Adenosine diphosphate; Adenosine triphosphate; CDP-Choline; CDP-Ethanolamine; Carbon dioxide; Choline; Cytidine monophosphate; Cytidine triphosphate; DG(20:4(8Z,11Z,14Z,17Z)/20:2(11Z,14Z)/0:0); Ethanolamine; Hydrogen Ion; O-Phosphoethanolamine; PC(20:4(8Z,11Z,14Z,17Z)/20:2(11Z,14Z)); PE(20:4(8Z,11Z,14Z,17Z)/20:2(11Z,14Z)); PE-NMe(20:4(8Z,11Z,14Z,17Z)/20:2(11Z,14Z)); PE-NMe2(20:4(8Z,11Z,14Z,17Z)/20:2(11Z,14Z)); PS(20:4(8Z,11Z,14Z,17Z)/20:2(11Z,14Z)); Phosphorylcholine; Pyrophosphate; S-Adenosylhomocysteine; S-Adenosylmethionine

References:
PMID 19915674, PMID 22791820, PMID 10893425, PMID 24387990, PMID 24387991, PMID 7918629, PMID 9083101, PMID 14702039